Lactobacillus reuteri strain 105k (Tjmoutinho/Lactobacillus): Glycerolipid metabolism
Organism: Limosilactobacillus reuteri
4 reactions and 7 genes.
The model file names no subsystems; reactions are grouped by the subsystem or pathway that their identifiers have in BiGG, VMH, KEGG or MetaCyc, so a group may be only a fragment of its pathway.

1. glycerol:NAD+ 2-oxidoreductase, EC 1.1.1.6
   NAD + Glycerol ⇌ NADH + H+ + Glycerone  (cytosol)
   Genes: 1598_._338_._peg_._828 or 1598_._338_._peg_._828

2. ATP:glycerol 3-phosphotransferase, EC 2.7.1.30
   ATP + Glycerol ⇌ ADP + H+ + Glycerol-3-phosphate  (cytosol)
   Genes: 1598_._338_._peg_._905

3. Glycerol:NAD+ oxidoreductase, EC 1.1.1.-, 1.1.1.1, 1.1.1.21
   NAD + Glycerol ⇌ NADH + H+ + D-Glyceraldehyde  (cytosol)
   Genes: 1598_._338_._peg_._1224 or 1598_._338_._peg_._1680 or 1598_._338_._peg_._1910 or 1598_._338_._peg_._451

4. propane-1,3-diol:NAD+ 1-oxidoreductase, EC 1.1.1.202
   NAD + 1,3-Propanediol ⇌ NADH + H+ + 3-Hydroxypropanal  (cytosol)
   Genes: 1598_._338_._peg_._1117 or 1598_._338_._peg_._1117